Xenobiotics metabolism in Helicobacter pylori R055a
Subsystem of AGORA2 Helicobacter pylori R055a, a genome-scale metabolic model of Helicobacter pylori R055a, version 2.01. It holds 18 reactions and 9 genes.
Reactions are grouped by the subsystem they have in other AGORA2 strains.

1. alcophosphamide:NAD+ oxidoreductase (APOR)
   Aldophosphamide + proton + Nicotinamide adenine dinucleotide - reduced ⇌ Alcophosphamide + Nicotinamide adenine dinucleotide  (cytoplasm)
   Genes: OUQ_RS08350

2. 2-carboxybenzaldehyde dehydrogenase (CBZALDDH)
   Water + Nicotinamide adenine dinucleotide + o-Formylbenzoic acid ⇌ 2 proton + Nicotinamide adenine dinucleotide - reduced + Phthalate  (cytoplasm)
   Genes: OUQ_RS08965 or WP_000860870.1

3. cis-3-Chloro-2-propene-1-ol:NAD+ oxidoreductase (CLPOR)
   cis-3-Chloro-2-propene-1-ol + Nicotinamide adenine dinucleotide ⇌ cis-3-Chloroallyl aldehyde + proton + Nicotinamide adenine dinucleotide - reduced  (cytoplasm)
   Genes: OUQ_RS08350

4. 5-deoxy-5-fluorocytidine aminohydrolase (DOFCAH)
   5-Deoxy-5-fluorocytidine + Water + proton ⇌ 5-Deoxy-5-fluorouridine + Ammonium  (cytoplasm)
   Genes: OUQ_RS06490

5. formaldehyde:NAD+ oxidoreductase (mycothiol-formylating) (FALDOR)
   formaldehyde + Mycothiol + Nicotinamide adenine dinucleotide ⇌ proton + Nicotinamide adenine dinucleotide - reduced + S-Formylmycothiol  (cytoplasm)
   Genes: OUQ_RS08965 or WP_000860870.1

6. ATP:guanidinoethyyl-methyl-phosphate phosphotransferase (GEMPPT)
   ATP + Guanidinoethyl methyl phosphate ⇌ ADP + proton + N-Phosphoguanidinoethyl methyl phosphate  (cytoplasm)
   Genes: OUQ_RS05935

7. Trichloroethanol:NAD+ Oxidoreductase (HMR_7038), EC 1.1.1.1
   Chloral Hydrate + proton + Nicotinamide adenine dinucleotide - reduced → Trichloroethanol + Water + Nicotinamide adenine dinucleotide  (cytoplasm)
   Genes: OUQ_RS08350
   KEGG R07105

8. 4-Hydroxymethylsalicylaldehyde: NAD+ Oxidoreductase (HMSALDOR)
   2-Hydroxy-4-hydroxymethyl-benzaldehyde + Water + Nicotinamide adenine dinucleotide ⇌ 4-Hydroxymethylsalicylate + 2 proton + Nicotinamide adenine dinucleotide - reduced  (cytoplasm)
   Genes: WP_000860870.1 or OUQ_RS08965

9. 1-Hydroxy-2-naphthaldehyde: NAD+ Oxidoreductase (HNALDOR)
   1-Hydroxy-2-naphthaldehyde + Water + Nicotinamide adenine dinucleotide ⇌ 1-Hydroxy-2-naphthoate + 2 proton + Nicotinamide adenine dinucleotide - reduced  (cytoplasm)
   Genes: WP_000860870.1 or OUQ_RS08965

10. 4-hydroxy-5-phenyltetrahydro-1,3-oxazin-2-one:NAD+ oxidoreductase (HPTHOOR)
   4-Hydroxy-5-phenyltetrahydro-1,3-oxazin-2-one + Nicotinamide adenine dinucleotide ⇌ 5-Phenyl-1,3-oxazinane-2,4-dione + proton + Nicotinamide adenine dinucleotide - reduced  (cytoplasm)
   Genes: OUQ_RS08350

11. ATP:5-methyldeoxycytidine-5-phosphate phosphotransferase (MDOCPPT)
   ATP + Deoxy-5-methylcytidylate ⇌ 5-Methyldeoxycytidine diphosphate + ADP  (cytoplasm)
   Genes: WP_001148056.1

12. 3-Methylsalicylaldehyde: NAD+ Oxidoreductase (MSALDOR)
   Water + 2-Hydroxy-3-methylbenzaldehyde + Nicotinamide adenine dinucleotide ⇌ 3-Methylsalicylate + 2 proton + Nicotinamide adenine dinucleotide - reduced  (cytoplasm)
   Genes: WP_000860870.1 or OUQ_RS08965

13. 1-Naphthaldehyde: NAD+ Oxidoreductase (NPTHALDOR)
   1-Naphthaldehyde + Water + Nicotinamide adenine dinucleotide ⇌ alpha-Naphthoic acid + 2 proton + Nicotinamide adenine dinucleotide - reduced  (cytoplasm)
   Genes: OUQ_RS08965 or WP_000860870.1

14. 2-Naphthaldehyde: NAD+ Oxidoreductase (NPTHLTOR)
   2-Naphthaldehyde + Water + Nicotinamide adenine dinucleotide ⇌ beta-Naphthoic acid + 2 proton + Nicotinamide adenine dinucleotide - reduced  (cytoplasm)
   Genes: OUQ_RS08965 or WP_000860870.1

15. 2-phenyl-1,3-propanediol monocarbamate:NAD+ oxidoreductase (PPDMCOR)
   2-Phenyl-1,3-propanediol monocarbamate + Nicotinamide adenine dinucleotide ⇌ 3-Carbamoyl-2-phenylpropionaldehyde + proton + Nicotinamide adenine dinucleotide - reduced  (cytoplasm)
   Genes: OUQ_RS08350

16. trans-3-Chloro-2-propene-1-ol:NAD+ oxidoreductase (TCLPOR)
   Nicotinamide adenine dinucleotide + trans-3-Chloro-2-propene-1-ol ⇌ proton + Nicotinamide adenine dinucleotide - reduced + trans-3-Chloroallyl aldehyde  (cytoplasm)
   Genes: OUQ_RS08350

17. 6-thioinosine 5-monophosphate:NAD+ oxidoreductase (TIMNPOR)
   6-Thioinosine 5-monophosphate + Water + Nicotinamide adenine dinucleotide ⇌ 6-Thioxanthine 5-monophosphate + proton + Nicotinamide adenine dinucleotide - reduced  (cytoplasm)
   Genes: WP_001221699.1

18. ATP:viomycin O-phosphotransferase (VMCNPT)
   ATP + Viomycin ⇌ ADP + proton + O-Phosphoviomycin  (cytoplasm)
   Genes: OUQ_RS04965 or WP_001279177.1

Genes: OUQ_RS08350, OUQ_RS08965, WP_000860870.1, OUQ_RS06490, OUQ_RS05935, WP_001148056.1, WP_001221699.1, OUQ_RS04965, WP_001279177.1